Geobacter sulfurreducens PCA SEED model (ModelSEED/ProjectNotebooks): Threonine and Homoserine Biosynthesis
Organism: Geobacter sulfurreducens PCA
4 reactions and 4 genes.

1. ATP:L-aspartate 4-phosphotransferase, EC 2.7.2.4
   ATP + L-Aspartate + H+ ⇌ ADP + 4-Phospho-L-aspartate  (cytosol)
   Genes: peg.1787

2. L-Aspartate-4-semialdehyde:NADP+ oxidoreductase (phosphorylating), EC 1.2.1.11
   NADPH + 4-Phospho-L-aspartate → NADP + Phosphate + L-Aspartate4-semialdehyde  (cytosol)
   Genes: peg.2858

3. L-Homoserine:NAD+ oxidoreductase, EC 1.1.1.3
   NAD + L-Homoserine ⇌ NADH + H+ + L-Aspartate4-semialdehyde  (cytosol)
   Genes: peg.1682

4. O-Phospho-L-homoserine phospho-lyase (adding water), EC 4.2.3.1
   H2O + O-Phospho-L-homoserine → Phosphate + H+ + L-Threonine  (cytosol)
   Genes: peg.1684

Genes: peg.1787, peg.2858, peg.1682, peg.1684